m9-EX_glc__D_e:10.0-deletion_CraContext_Model (extrevaro/e-merlin): Exchange and demand reactions
Organism: Escherichia coli str. K-12 substr. MG1655
28 reactions.

Boundary reactions, extracellular space, both ways: CO2; Co2+; D-Glucose; H+; H2O; Potassium; Acetate; Copper; Magnesium; Manganese; Molybdate; Ammonium; Calcium; Cob(I)alamin; Nickel; O2; Chloride; Phosphate; Zinc; Sulfate; Fe2+; Iron (Fe3+); D-Fructose.

Boundary reactions, extracellular space, leaves the system: Glycolate C2H3O3; 5-Methylthio-D-ribose; Methanol; Succinate; Formate.